Cardiolipin Biosynthesis CL(8:0/10:0/14:0/23:0) (SMP0226253)

Organism: Homo sapiens
Category: Metabolite Pathway / Metabolic

Reactions among these elements
1. Dihydroxyacetone phosphate + NADH => Glycerol 3-phosphate + NAD; enzyme: Glycerol-3-phosphate dehydrogenase [NAD(+)], cytoplasmic (GPD1)
2. Octanoyl-CoA + Glycerol 3-phosphate => Coenzyme A + LysoPA(8:0/0:0); enzyme: Glycerol-3-phosphate acyltransferase (GPAM)

Proteins
Glycerol-3-phosphate dehydrogenase [NAD(+)], cytoplasmic (GPD1, P21695); 1-Acyl-sn-glycerol-3-phosphate acyltransferase epsilon (AGPAT5, Q9NUQ2); Phosphatidate cytidylyltransferase 2 (CDS2, O95674); CDP-diacylglycerol--glycerol-3-phosphate 3-phosphatidyltransferase, mitochondrial (PGS1, Q32NB8); Phosphatidylglycerophosphatase and protein-tyrosine phosphatase 1 (PTPMT1, Q8WUK0); Cardiolipin synthase (CRLS1, Q9UJA2); Glycerol-3-phosphate acyltransferase

Genes in the diagram
GPAM

Metabolites
Coenzyme A; Cytidine monophosphate; Cytidine triphosphate; Decanoyl-CoA; Dihydroxyacetone phosphate; Glycerol 3-phosphate; Hydrogen Ion; LysoPA(8:0/0:0); NAD; NADH; Octanoyl-CoA; PA(8:0/10:0); PG(16:0/16:0); Phosphate; Pyrophosphate; Water

Summary
Cardiolipin (CL) is an important component of the inner mitochondrial membrane where it constitutes about 20% of the total lipid composition. It is essential for the optimal function of numerous enzymes that are involved in mitochondrial energy metabolism (Wikipedia). Cardiolipin biosynthesis occurs mainly in the mitochondria, but there also exists an alternative synthesis route for CDP-diacylglycerol that takes place in the endoplasmic reticulum. This second route may supplement this pathway. All membrane-localized enzymes are coloured dark green in the image. First, dihydroxyacetone phosphate (or glycerone phosphate) from glycolysis is used by the cytosolic enzyme glycerol-3-phosphate dehydrogenase [NAD(+)] to synthesize sn-glycerol 3-phosphate. Second, the mitochondrial outer membrane enzyme glycerol-3-phosphate acyltransferase esterifies an acyl-group to the sn-1 position of sn-glycerol 3-phosphate to form 1-acyl-sn-glycerol 3-phosphate (lysophosphatidic acid or LPA). Third, the enzyme 1-acyl-sn-glycerol-3-phosphate acyltransferase converts LPA into phosphatidic acid (PA or 1,2-diacyl-sn-glycerol 3-phosphate) by esterifying an acyl-group to the sn-2 position of the glycerol backbone. PA is then transferred to the inner mitochondrial membrane to continue cardiolipin synthesis. Fourth, magnesium-dependent phosphatidate cytidylyltransferase catalyzes the conversion of PA into CDP-diacylglycerol. Fifth, CDP-diacylglycerol--glycerol-3-phosphate 3-phosphatidyltransferase synthesizes phosphatidylglycerophosphate (PGP). Sixth, phosphatidylglycerophosphatase and protein-tyrosine phosphatase dephosphorylates PGP to form phosphatidylglycerol (PG). Last, cardiolipin synthase catalyzes the synthesis of cardiolipin by transferring a phosphatidyl group from a second CDP-diacylglycerol to PG. It requires a divalent metal cation cofactor.

References
PMID 16678169, PMID 21173190, PMID 22409430, PMID 18238778, PMID 16460752, PMID 24549054, PMID 7772607, PMID 14702039, PMID 17974005